Cardiolipin Biosynthesis CL(22:5(7Z,10Z,13Z,16Z,19Z)/18:4(6Z,9Z,12Z,15Z)/20:4(5Z,8Z,11Z,14Z)/18:1(9Z)) (SMP0327476)

Organism: Mus musculus
Category: Metabolite Pathway / Metabolic

Summary
Cardiolipin (CL) is an important component of the inner mitochondrial membrane where it constitutes about 20% of the total lipid composition. It is essential for the optimal function of numerous enzymes that are involved in mitochondrial energy metabolism (Wikipedia). Cardiolipin biosynthesis occurs mainly in the mitochondria, but there also exists an alternative synthesis route for CDP-diacylglycerol that takes place in the endoplasmic reticulum. This second route may supplement this pathway. All membrane-localized enzymes are coloured dark green in the image. First, dihydroxyacetone phosphate (or glycerone phosphate) from glycolysis is used by the cytosolic enzyme glycerol-3-phosphate dehydrogenase [NAD(+)] to synthesize sn-glycerol 3-phosphate. Second, the mitochondrial outer membrane enzyme glycerol-3-phosphate acyltransferase esterifies an acyl-group to the sn-1 position of sn-glycerol 3-phosphate to form 1-acyl-sn-glycerol 3-phosphate (lysophosphatidic acid or LPA). Third, the enzyme 1-acyl-sn-glycerol-3-phosphate acyltransferase converts LPA into phosphatidic acid (PA or 1,2-diacyl-sn-glycerol 3-phosphate) by esterifying an acyl-group to the sn-2 position of the glycerol backbone. PA is then transferred to the inner mitochondrial membrane to continue cardiolipin synthesis. Fourth, magnesium-dependent phosphatidate cytidylyltransferase catalyzes the conversion of PA into CDP-diacylglycerol. Fifth, CDP-diacylglycerol--glycerol-3-phosphate 3-phosphatidyltransferase synthesizes phosphatidylglycerophosphate (PGP). Sixth, phosphatidylglycerophosphatase and protein-tyrosine phosphatase dephosphorylates PGP to form phosphatidylglycerol (PG). Last, cardiolipin synthase catalyzes the synthesis of cardiolipin by transferring a phosphatidyl group from a second CDP-diacylglycerol to PG. It requires a divalent metal cation cofactor.

References
PMID 3027100, PMID 3755721, PMID 3015943, PMID 1721057, PMID 16682971, PMID 16141072